A KEGG organism pathway
Organism: Brucella melitensis NI (Prokaryotes > Bacteria > Alphaproteobacteria > Brucella)
Genes are placed on KEGG's reference pathway by orthology. The organism may not use every step.

Reaction sequence 1:
1. Sulfate <=> Adenylyl sulfate. ATP + Sulfate <=> Diphosphate + Adenylyl sulfate (R00529, EC 2.7.7.4). Catalysed by bifunctional enzyme CysN/CysC: BMNI_I0191; sulfate adenylyltransferase subunit 2: BMNI_I0190.
2. Adenylyl sulfate => 3'-Phosphoadenylyl sulfate. ATP + Adenylyl sulfate <=> ADP + 3'-Phosphoadenylyl sulfate (R00509, EC 2.7.1.25). Catalysed by bifunctional enzyme CysN/CysC: BMNI_I0191.
3. 3'-Phosphoadenylyl sulfate => Sulfite. Thioredoxin + 3'-Phosphoadenylyl sulfate <=> Thioredoxin disulfide + Sulfite + Adenosine 3',5'-bisphosphate (R02021, EC 1.8.4.8). Catalysed by phosphoadenosine phosphosulfate reductase: BMNI_I0181.
4. Sulfite <=> Hydrogen sulfide. Hydrogen sulfide + 3 NADP+ + 3 H2O <=> Sulfite + 3 NADPH + 3 H+ (R00858, EC 1.8.1.2). Catalysed by sulfite reductase (NADPH) flavoprotein alpha-component: BMNI_II0222; sulfite reductase (NADPH) hemoprotein beta-component: BMNI_I0180.

Reaction sequence 2:
1. L-Serine => O-Acetyl-L-serine. L-Serine + Acetyl-CoA <=> O-Acetyl-L-serine + CoA (R00586, EC 2.3.1.30). Catalysed by serine O-acetyltransferase: BMNI_I1225.
2. O-Acetyl-L-serine + Hydrogen sulfide => L-Cysteine. O-Acetyl-L-serine + Hydrogen sulfide <=> L-Cysteine + Acetate (R00897, EC 2.5.1.47). Catalysed by cysteine synthase: BMNI_I1026, BMNI_I1871.

Further reactions:
  3-(Methylthio)propanoyl-CoA => 3-(Methylthio)acryloyl-CoA. 3-(Methylthio)propanoyl-CoA + Acceptor <=> 3-(Methylthio)acryloyl-CoA + Reduced acceptor (R11130, EC 1.3.99.41). Catalysed by 3-(methylsulfanyl)propanoyl-CoA dehydrogenase: BMNI_I0427, BMNI_II0742.
  3'-Phosphoadenylyl sulfate => Adenylyl sulfate. 3'-Phosphoadenylyl sulfate + H2O <=> Adenylyl sulfate + Orthophosphate (R00508, EC 3.1.3.7). Catalysed by 3'(2'), 5'-bisphosphate nucleotidase: BMNI_I0192.
  O-Succinyl-L-homoserine + Hydrogen sulfide => Succinate + L-Homocysteine. O-Succinyl-L-homoserine + Hydrogen sulfide <=> L-Homocysteine + Succinate (R01288, EC 2.5.1.-). Catalysed by O-succinylhomoserine sulfhydrylase: BMNI_I0331.
  Thiosulfate => Sulfite. Thiosulfate + Cyanide ion <=> Sulfite + Thiocyanate (R01931, EC 2.8.1.1). Catalysed by thiosulfate/3-mercaptopyruvate sulfurtransferase: BMNI_I1028.
  L-Homoserine => O-Succinyl-L-homoserine. Succinyl-CoA + L-Homoserine <=> CoA + O-Succinyl-L-homoserine (R01777, EC 2.3.1.46). Catalysed by homoserine O-succinyltransferase/O-acetyltransferase: BMNI_II0455.

Other genes on the map:
  BMNI_I1292: sulfate ABC transporter, sulfate-binding protein [K02048]
  BMNI_I0108: sulfate ABC transporter, sulfate-binding protein [K23163]
  BMNI_I1291: sulfate ABC transporter, permease protein CysT [K02046]
  BMNI_I0109: sulfate ABC transporter, permease protein CysT [K02046]
  BMNI_I1290: sulfate ABC transporter, permease protein CysW [K02047]
  BMNI_I0110: sulfate ABC transporter, permease protein CysW [K02047]
  BMNI_I0111: sulfate ABC transporter, ATP-binding protein [K02045; EC 7.3.2.3]
  BMNI_II1131: ABC transporter, substrate-binding protein, aliphatic sulfonates family protein [K15553]
  BMNI_II0272: ABC transporter periplasmic-binding protein [K15553]
  BMNI_II1133: binding-protein-dependent transport systems inner membrane component [K15554]
  BMNI_II0273: binding-protein-dependent transport systems inner membrane component [K15554]
  BMNI_II1132: ABC transporter related protein [K15555; EC 7.6.2.14]

Name of this pathway: Sulfur metabolism - Brucella melitensis NI
KEGG pathway bmw00920
Class: Metabolism > Energy metabolism

Modules complete in this genome:
  Cysteine biosynthesis, serine => cysteine (M00021)
  Assimilatory sulfate reduction, sulfate => H2S (M00176)
